Cardiolipin Biosynthesis CL(8:0/10:0/i-24:0/a-25:0) (SMP0670754)

Organism: Rattus norvegicus
Category: Metabolite Pathway / Metabolic
Propagated by homology from SMP0228527

Description
Cardiolipin (CL) is an important component of the inner mitochondrial membrane where it constitutes about 20% of the total lipid composition. It is essential for the optimal function of numerous enzymes that are involved in mitochondrial energy metabolism (Wikipedia). Cardiolipin biosynthesis occurs mainly in the mitochondria, but there also exists an alternative synthesis route for CDP-diacylglycerol that takes place in the endoplasmic reticulum. This second route may supplement this pathway. All membrane-localized enzymes are coloured dark green in the image. First, dihydroxyacetone phosphate (or glycerone phosphate) from glycolysis is used by the cytosolic enzyme glycerol-3-phosphate dehydrogenase [NAD(+)] to synthesize sn-glycerol 3-phosphate. Second, the mitochondrial outer membrane enzyme glycerol-3-phosphate acyltransferase esterifies an acyl-group to the sn-1 position of sn-glycerol 3-phosphate to form 1-acyl-sn-glycerol 3-phosphate (lysophosphatidic acid or LPA). Third, the enzyme 1-acyl-sn-glycerol-3-phosphate acyltransferase converts LPA into phosphatidic acid (PA or 1,2-diacyl-sn-glycerol 3-phosphate) by esterifying an acyl-group to the sn-2 position of the glycerol backbone. PA is then transferred to the inner mitochondrial membrane to continue cardiolipin synthesis. Fourth, magnesium-dependent phosphatidate cytidylyltransferase catalyzes the conversion of PA into CDP-diacylglycerol. Fifth, CDP-diacylglycerol--glycerol-3-phosphate 3-phosphatidyltransferase synthesizes phosphatidylglycerophosphate (PGP). Sixth, phosphatidylglycerophosphatase and protein-tyrosine phosphatase dephosphorylates PGP to form phosphatidylglycerol (PG). Last, cardiolipin synthase catalyzes the synthesis of cardiolipin by transferring a phosphatidyl group from a second CDP-diacylglycerol to PG. It requires a divalent metal cation cofactor.

References
PMID 15057822, PMID 22673903, PMID 15489334, PMID 15632090